# Glutathione metabolism - Priestia megaterium DSM 319
KEGG pathway bmd00480
Organism: Priestia megaterium DSM 319 (Prokaryotes > Bacteria > Bacilli > Priestia)
Genes are placed on KEGG's reference pathway by orthology. The organism may not use every step.
Class: Metabolism > Metabolism of other amino acids

[Reactions]
5-Oxoproline => L-Glutamate. ATP + 5-Oxoproline + 2 H2O <=> ADP + Orthophosphate + L-Glutamate (R00251, EC 3.5.2.9). Catalysed by 5-oxoprolinase (ATP-hydrolysing) subunit A: BMD_0962, BMD_2469.
Glutathione => Glutathione disulfide. Hydrogen peroxide + 2 Glutathione <=> Glutathione disulfide + 2 H2O (R00274, EC 1.11.1.9). Catalysed by glutathione peroxidase: BMD_1940.
Glutathione => Cys-Gly + L-Glutamate. Glutathione + H2O <=> Cys-Gly + L-Glutamate (R00494, EC 3.4.19.13). Catalysed by gamma-glutamyltranspeptidase / glutathione hydrolase: BMD_1006, capD (BMD_1008), ggt (BMD_1095), ggt (BMD_1534), ggt (BMD_3034), ggt (BMD_3318), ggt (BMD_3892).
Cys-Gly => Glycine + L-Cysteine. Cys-Gly + H2O <=> L-Cysteine + Glycine (R00899, EC 3.4.11.1, 3.4.13.-). Catalysed by leucyl aminopeptidase: pepA (BMD_4947); dipeptidase D: BMD_2298.
Glutathione + L-Amino acid => (5-L-Glutamyl)-L-amino acid + Cys-Gly. Glutathione + L-Amino acid <=> Cys-Gly + (5-L-Glutamyl)-L-amino acid (R01262, EC 2.3.2.2). Catalysed by gamma-glutamyltranspeptidase / glutathione hydrolase: BMD_1006, capD, ggt.
R-S-Glutathione => R-S-Cysteinylglycine + L-Glutamate. R-S-Glutathione + H2O <=> R-S-Cysteinylglycine + L-Glutamate (R03916, EC 2.3.2.2). Catalysed by gamma-glutamyltranspeptidase / glutathione hydrolase: BMD_1006, capD, ggt.
R-S-Cysteinylglycine => S-Substituted L-cysteine + Glycine. R-S-Cysteinylglycine + H2O <=> S-Substituted L-cysteine + Glycine (R04951, EC 3.4.11.1, 3.4.13.-). Catalysed by leucyl aminopeptidase: pepA; dipeptidase D: BMD_2298.
NADP+ => NADPH. Isocitrate + NADP+ <=> 2-Oxoglutarate + CO2 + NADPH + H+ (R00267, EC 1.1.1.42). Catalysed by isocitrate dehydrogenase: icd (BMD_4755).
NADP+ => NADPH. 6-Phospho-D-gluconate + NADP+ <=> D-Ribulose 5-phosphate + CO2 + NADPH + H+ (R01528, EC 1.1.1.44). Catalysed by 6-phosphogluconate dehydrogenase: gnd (BMD_0753), gnd (BMD_1316), gnd (BMD_3266), gnd (BMD_5197).
NADP+ => NADPH. beta-D-Glucose 6-phosphate + NADP+ <=> D-Glucono-1,5-lactone 6-phosphate + NADPH + H+ (R02736, EC 1.1.1.363, 1.1.1.49). Catalysed by glucose-6-phosphate 1-dehydrogenase: zwf (BMD_1517), zwf (BMD_1913), zwf (BMD_3268), zwf (BMD_5196).
Putrescine => Spermidine. S-Adenosylmethioninamine + Putrescine <=> 5'-Methylthioadenosine + Spermidine (R01920, EC 2.5.1.16). Catalysed by spermidine synthase: speE (BMD_0781), spe (BMD_2914), speE (BMD_5178).
Cadaverine => Aminopropylcadaverine. S-Adenosylmethioninamine + Cadaverine <=> 5'-Methylthioadenosine + Aminopropylcadaverine (R08359, EC 2.5.1.16). Catalysed by spermidine synthase: speE, spe.
